A KEGG organism pathway
Organism: Dendroctonus ponderosae (mountain pine beetle) (Eukaryotes > Animals > Insects > Coleoptera)
The steps and any description are KEGG's general ones. This genome's genes are matched to them by orthology.

[Reaction sequence 1]
Step 1: ADP => dADP. dADP + Thioredoxin disulfide + H2O <=> Thioredoxin + ADP (R02017, EC 1.17.4.1). Catalysed by ribonucleoside-diphosphate reductase subunit M1: RnrL (109535521); ribonucleoside-diphosphate reductase subunit M2: RnrS (109538900).
Step 2: dADP <=> dATP. ATP + dADP <=> ADP + dATP (R01137, EC 2.7.4.6). Catalysed by nucleoside-diphosphate kinase: awd (109539130), 109545316.
Step 3: New starting compound: GDP => dGDP. dGDP + Thioredoxin disulfide + H2O <=> GDP + Thioredoxin (R02019, EC 1.17.4.1). Catalysed by ribonucleoside-diphosphate reductase subunit M1: RnrL; ribonucleoside-diphosphate reductase subunit M2: RnrS.
Step 4: dGDP <=> dGTP. ATP + dGDP <=> ADP + dGTP (R01857, EC 2.7.4.6). Catalysed by nucleoside-diphosphate kinase: awd, 109545316.
Step 5: New starting compound: CDP => dCDP. dCDP + Thioredoxin disulfide + H2O <=> Thioredoxin + CDP (R02024, EC 1.17.4.1). Catalysed by ribonucleoside-diphosphate reductase subunit M1: RnrL; ribonucleoside-diphosphate reductase subunit M2: RnrS.
Step 6: dCDP <=> dCTP. ATP + dCDP <=> ADP + dCTP (R02326, EC 2.7.4.6). Catalysed by nucleoside-diphosphate kinase: awd, 109545316.
Step 7: New starting compound: UDP <=> dUDP. dUDP + Thioredoxin disulfide + H2O <=> Thioredoxin + UDP (R02018, EC 1.17.4.1). Catalysed by ribonucleoside-diphosphate reductase subunit M1: RnrL; ribonucleoside-diphosphate reductase subunit M2: RnrS.
Step 8: dUDP <=> dUTP. ATP + dUDP <=> ADP + dUTP (R02331, EC 2.7.4.6). Catalysed by nucleoside-diphosphate kinase: awd, 109545316.

[Reaction sequence 2]
Step 1: AMP => IMP. AMP + H2O <=> IMP + Ammonia (R00181, EC 3.5.4.6). Catalysed by AMP deaminase: 109536405.
Step 2: IMP => Inosine. IMP + H2O <=> Inosine + Orthophosphate (R01126, EC 3.1.3.5). Catalysed by 5'-nucleotidase: 109534147, Nt5b (109535948); 5'-nucleotidase: 109546314.
Step 3: From the substrate of step 1: AMP => Adenosine. AMP + H2O <=> Adenosine + Orthophosphate (R00183, EC 3.1.3.5). Catalysed by 5'-nucleotidase: 109534147, Nt5b; 5'-nucleotidase: 109546314.
Step 4: Adenosine => Inosine. Adenosine + H2O <=> Inosine + Ammonia (R01560, EC 3.5.4.4). Catalysed by adenosine deaminase CECR1: 109542121, 109543329.
Step 5: Inosine <=> Hypoxanthine. Inosine + Orthophosphate <=> Hypoxanthine + alpha-D-Ribose 1-phosphate (R01863, EC 2.4.2.1). Catalysed by purine-nucleoside phosphorylase: 109540090, 109543366.
Step 6: Hypoxanthine => Xanthine. Hypoxanthine + NAD+ + H2O <=> Xanthine + NADH + H+ (R01768, EC 1.17.1.4). Catalysed by xanthine dehydrogenase/oxidase: 109536954. Alternatively: Hypoxanthine + Oxygen + H2O <=> Xanthine + Hydrogen peroxide (R01769, EC 1.17.3.2). Catalysed by xanthine dehydrogenase/oxidase: 109536954.
Step 7: Xanthine => Urate. Xanthine + NAD+ + H2O <=> Urate + NADH + H+ (R02103, EC 1.17.1.4). Catalysed by xanthine dehydrogenase/oxidase: 109536954. Alternatively: Xanthine + H2O + Oxygen <=> Urate + Hydrogen peroxide (R02107, EC 1.17.3.2). Catalysed by xanthine dehydrogenase/oxidase: 109536954.

[Reaction sequence 3]
Step 1: UDP <=> dUDP. Reaction R02018 (RnrL, RnrS), as in step 7 of reaction sequence 1.
Step 2: dUDP <=> dUTP. Reaction R02331 (awd, 109545316), as in step 8 of reaction sequence 1.
Step 3: dUTP => dUMP. dUTP + H2O <=> dUMP + Diphosphate (R02100, EC 3.6.1.23). Catalysed by dUTP diphosphatase: 109536286.
Step 4: dUMP => dTMP. dUMP + 5,10-Methylenetetrahydrofolate <=> Dihydrofolate + dTMP (R02101, EC 2.1.1.45). Catalysed by thymidylate synthase: 109540199.
Step 5: dTMP => dTDP. ATP + dTMP <=> ADP + dTDP (R02094, EC 2.7.4.9). Catalysed by dTMP kinase: 109544592.
Step 6: dTDP <=> dTTP. ATP + dTDP <=> ADP + dTTP (R02093, EC 2.7.4.6). Catalysed by nucleoside-diphosphate kinase: awd, 109545316.

[Reaction sequence 4]
Step 1: IMP => N6-(1,2-Dicarboxyethyl)-AMP. GTP + IMP + L-Aspartate <=> GDP + Orthophosphate + N6-(1,2-Dicarboxyethyl)-AMP (R01135, EC 6.3.4.4). Catalysed by adenylosuccinate synthase: 109545151.
Step 2: N6-(1,2-Dicarboxyethyl)-AMP => AMP. N6-(1,2-Dicarboxyethyl)-AMP <=> Fumarate + AMP (R01083, EC 4.3.2.2). Catalysed by adenylosuccinate lyase: 109545323.
Step 3: AMP <=> ADP. ATP + AMP <=> 2 ADP (R00127, EC 2.7.4.3). Catalysed by adenylate kinase: 109537689, Ak2 (109537978), Ak1 (109539882), 109543857; adenylate kinase: Ak6 (109539447). Alternatively: Nucleoside triphosphate + AMP <=> NDP + ADP (R00333, EC 2.7.4.10). Catalysed by nucleoside-triphosphate--adenylate kinase: Ak3 (109537901).
Step 4: ADP <=> ATP. ATP + NDP <=> ADP + Nucleoside triphosphate (R00331, EC 2.7.4.6). Catalysed by nucleoside-diphosphate kinase: awd, 109545316.

[Reaction sequence 5]
Step 1: IMP => Xanthosine 5'-phosphate. IMP + NAD+ + H2O <=> Xanthosine 5'-phosphate + NADH + H+ (R01130, EC 1.1.1.205). Catalysed by IMP dehydrogenase: ras (109537935).
Step 2: Xanthosine 5'-phosphate => GMP. ATP + Xanthosine 5'-phosphate + Ammonia <=> AMP + Diphosphate + GMP (R01230, EC 6.3.5.2). Catalysed by GMP synthase (glutamine-hydrolysing): bur (109538258). Alternatively: ATP + Xanthosine 5'-phosphate + L-Glutamine + H2O <=> AMP + Diphosphate + GMP + L-Glutamate (R01231, EC 6.3.5.2). Catalysed by GMP synthase (glutamine-hydrolysing): bur.
Step 3: GMP <=> GDP. ATP + GMP <=> ADP + GDP (R00332, EC 2.7.4.8). Catalysed by guanylate kinase: 109532864, 109533197.
Step 4: GDP <=> GTP. ATP + GDP <=> ADP + GTP (R00330, EC 2.7.4.6). Catalysed by nucleoside-diphosphate kinase: awd, 109545316.

[Reaction sequence 6]
Step 1: UMP <=> UDP. ATP + UMP <=> ADP + UDP (R00158, EC 2.7.4.14). Catalysed by UMP-CMP kinase: Dak1 (109536627); UMP-CMP kinase 2, mitochondrial: 109546750.
Step 2: UDP <=> UTP. ATP + UDP <=> ADP + UTP (R00156, EC 2.7.4.6). Catalysed by nucleoside-diphosphate kinase: awd, 109545316.
Step 3: UTP => CTP. ATP + UTP + Ammonia <=> ADP + Orthophosphate + CTP (R00571, EC 6.3.4.2). Catalysed by CTP synthase: 109542827. Alternatively: ATP + UTP + L-Glutamine + H2O <=> ADP + Orthophosphate + CTP + L-Glutamate (R00573, EC 6.3.4.2). Catalysed by CTP synthase: 109542827.
Step 4: CTP <=> CDP. ATP + CDP <=> ADP + CTP (R00570, EC 2.7.4.6). Catalysed by nucleoside-diphosphate kinase: awd, 109545316.

[Reaction sequence 7]
Step 1: GMP => Guanosine. GMP + H2O <=> Guanosine + Orthophosphate (R01227, EC 3.1.3.5). Catalysed by 5'-nucleotidase: 109534147, Nt5b; 5'-nucleotidase: 109546314.
Step 2: Guanosine <=> Guanine. Guanosine + Orthophosphate <=> Guanine + alpha-D-Ribose 1-phosphate (R02147, EC 2.4.2.1). Catalysed by purine-nucleoside phosphorylase: 109540090, 109543366.
Step 3: Guanine => Xanthine. Guanine + H2O <=> Xanthine + Ammonia (R01676, EC 3.5.4.3). Catalysed by guanine deaminase: 109543855.
Step 4: Xanthine => Urate. Reaction R02103 (109536954), as in step 7 of reaction sequence 2. Alternatively: Reaction R02107 (109536954), as in step 7 of reaction sequence 2.

[Further reactions]
- Adenine <=> AMP. AMP + Diphosphate <=> Adenine + 5-Phospho-alpha-D-ribose 1-diphosphate (R00190, EC 2.4.2.7). Catalysed by adenine phosphoribosyltransferase: 109543775.
- GDP => GMP. GDP + H2O <=> GMP + Orthophosphate (R00328, EC 3.6.1.6). Catalysed by ectonucleoside triphosphate diphosphohydrolase 5/6: 109547015; soluble calcium-activated nucleotidase 1: 109538940.
- GMP => IMP. IMP + Ammonia + NADP+ <=> GMP + NADPH + H+ (R01134, EC 1.7.1.7). Catalysed by GMP reductase: 109536346.
- Deoxyguanosine => dGMP. ATP + Deoxyguanosine <=> ADP + dGMP (R01967, EC 2.7.1.145). Catalysed by deoxynucleoside kinase: 109542197, 109546462.
- dGMP => Deoxyguanosine. dGMP + H2O <=> Deoxyguanosine + Orthophosphate (R01968, EC 3.1.3.5, 3.1.3.89). Catalysed by 5'-nucleotidase: 109534147, Nt5b; 5'-deoxynucleotidase: 109536317; 5'-nucleotidase: 109546314.
- Deoxyguanosine <=> Guanine. Deoxyguanosine + Orthophosphate <=> Guanine + 2-Deoxy-D-ribose 1-phosphate (R01969, EC 2.4.2.1). Catalysed by purine-nucleoside phosphorylase: 109540090, 109543366.
- dGMP <=> dGDP. ATP + dGMP <=> ADP + dGDP (R02090, EC 2.7.4.8). Catalysed by guanylate kinase: 109532864, 109533197.
- UMP => Uridine. UMP + H2O <=> Uridine + Orthophosphate (R00963, EC 3.1.3.5). Catalysed by 5'-nucleotidase: 109534147, Nt5b; 5'-nucleotidase: 109546314.
- Uridine => UMP. ATP + Uridine <=> ADP + UMP (R00964, EC 2.7.1.48). Catalysed by uridine kinase: l(2)k01209 (109542259), 109543145.
- Uridine => UMP. GTP + Uridine <=> GDP + UMP (R00968, EC 2.7.1.48). Catalysed by uridine kinase: l(2)k01209, 109543145.
- Uridine <=> Uracil. Uridine + Orthophosphate <=> Uracil + alpha-D-Ribose 1-phosphate (R01876, EC 2.4.2.3). Catalysed by uridine phosphorylase: 109539743, 125502404.
- CMP => Cytidine. CMP + H2O <=> Cytidine + Orthophosphate (R00511, EC 3.1.3.5, 3.1.3.91). Catalysed by 5'-nucleotidase: 109534147, Nt5b; 5'-nucleotidase: 109546314; 7-methylguanosine nucleotidase: cN-IIIB (109535635).
- Cytidine => CMP. ATP + Cytidine <=> ADP + CMP (R00513, EC 2.7.1.48). Catalysed by uridine kinase: l(2)k01209, 109543145.
- CMP <=> CDP. ATP + CMP <=> ADP + CDP (R00512, EC 2.7.4.14). Catalysed by UMP-CMP kinase: Dak1; UMP-CMP kinase 2, mitochondrial: 109546750.
- Cytidine => CMP. GTP + Cytidine <=> GDP + CMP (R00517, EC 2.7.1.48). Catalysed by uridine kinase: l(2)k01209, 109543145.
- Cytidine => Uridine. Cytidine + H2O <=> Uridine + Ammonia (R01878, EC 3.5.4.5). Catalysed by cytidine deaminase: 109537828.
- dCMP => dUMP. dCMP + H2O <=> dUMP + Ammonia (R01663, EC 3.5.4.12). Catalysed by dCMP deaminase: 109533997.
- dUMP => dUDP. ATP + dUMP <=> ADP + dUDP (R02098, EC 2.7.4.9). Catalysed by dTMP kinase: 109544592.
- dUMP => Deoxyuridine. dUMP + H2O <=> Deoxyuridine + Orthophosphate (R02102, EC 3.1.3.5, 3.1.3.89). Catalysed by 5'-nucleotidase: 109534147, Nt5b; 5'-deoxynucleotidase: 109536317; 5'-nucleotidase: 109546314.
- Deoxyuridine => dUMP. ATP + Deoxyuridine <=> ADP + dUMP (R02099, EC 2.7.1.145). Catalysed by deoxynucleoside kinase: 109542197, 109546462.
- dCMP => Deoxycytidine. dCMP + H2O <=> Deoxycytidine + Orthophosphate (R01664, EC 3.1.3.5, 3.1.3.89). Catalysed by 5'-nucleotidase: 109534147, Nt5b; 5'-deoxynucleotidase: 109536317; 5'-nucleotidase: 109546314.
- Deoxycytidine => dCMP. ATP + Deoxycytidine <=> ADP + dCMP (R01666, EC 2.7.1.145). Catalysed by deoxynucleoside kinase: 109542197, 109546462.
- dCMP <=> dCDP. ATP + dCMP <=> ADP + dCDP (R01665, EC 2.7.4.14). Catalysed by UMP-CMP kinase: Dak1; UMP-CMP kinase 2, mitochondrial: 109546750.
- Deoxycytidine => Deoxyuridine. Deoxycytidine + H2O <=> Deoxyuridine + Ammonia (R02485, EC 3.5.4.5). Catalysed by cytidine deaminase: 109537828.
- dTMP => Thymidine. dTMP + H2O <=> Thymidine + Orthophosphate (R01569, EC 3.1.3.5, 3.1.3.89). Catalysed by 5'-nucleotidase: 109534147, Nt5b; 5'-deoxynucleotidase: 109536317; 5'-nucleotidase: 109546314.
- Thymidine => dTMP. ATP + Thymidine <=> ADP + dTMP (R01567, EC 2.7.1.145). Catalysed by deoxynucleoside kinase: 109542197, 109546462.
- Adenosine <=> AMP. ATP + Adenosine <=> ADP + AMP (R00185, EC 2.7.1.20). Catalysed by adenosine kinase: 109535717, 109544597, 125504064.
- Adenosine <=> Adenine. Adenosine + Orthophosphate <=> Adenine + alpha-D-Ribose 1-phosphate (R01561, EC 2.4.2.1). Catalysed by purine-nucleoside phosphorylase: 109540090, 109543366.
- Xanthosine 5'-phosphate => Xanthosine. Xanthosine 5'-phosphate + H2O <=> Xanthosine + Orthophosphate (R02719, EC 3.1.3.5). Catalysed by 5'-nucleotidase: 109534147, Nt5b; 5'-nucleotidase: 109546314.
- Xanthosine <=> Xanthine. Xanthosine + Orthophosphate <=> Xanthine + alpha-D-Ribose 1-phosphate (R02297, EC 2.4.2.1). Catalysed by purine-nucleoside phosphorylase: 109540090, 109543366.
- ATP => ADP. ATP + H2O <=> ADP + Orthophosphate (R00086, EC 3.6.1.15). Catalysed by nucleoside-triphosphatase: 109541322.
- XTP => Xanthosine 5'-phosphate. XTP + H2O <=> Xanthosine 5'-phosphate + Diphosphate (R02720, EC 3.6.1.66). Catalysed by XTP/dITP diphosphohydrolase: 109539837.
- dIDP <=> dITP. ATP + dIDP <=> ADP + dITP (R03530, EC 2.7.4.6). Catalysed by nucleoside-diphosphate kinase: awd, 109545316.
- dITP => 2'-Deoxyinosine 5'-phosphate. dITP + H2O <=> 2'-Deoxyinosine 5'-phosphate + Diphosphate (R03531, EC 3.6.1.66). Catalysed by XTP/dITP diphosphohydrolase: 109539837.
- 2'-Deoxyinosine 5'-phosphate => Deoxyinosine. 2'-Deoxyinosine 5'-phosphate + H2O <=> Deoxyinosine + Orthophosphate (R12958, EC 3.1.3.5, 3.1.3.89). Catalysed by 5'-nucleotidase: 109534147, Nt5b; 5'-deoxynucleotidase: 109536317; 5'-nucleotidase: 109546314.
- Deoxyinosine <=> Hypoxanthine. Deoxyinosine + Orthophosphate <=> Hypoxanthine + 2-Deoxy-D-ribose 1-phosphate (R02748, EC 2.4.2.1). Catalysed by purine-nucleoside phosphorylase: 109540090, 109543366.
- IDP <=> ITP. ATP + IDP <=> ADP + ITP (R00722, EC 2.7.4.6). Catalysed by nucleoside-diphosphate kinase: awd, 109545316.
- IDP => IMP. IDP + H2O <=> IMP + Orthophosphate (R00961, EC 3.6.1.6). Catalysed by ectonucleoside triphosphate diphosphohydrolase 5/6: 109547015; soluble calcium-activated nucleotidase 1: 109538940.
- dAMP <=> dADP. ATP + dAMP <=> ADP + dADP (R01547, EC 2.7.4.3). Catalysed by adenylate kinase: 109537689, Ak2, Ak1, 109543857; adenylate kinase: Ak6.
- dAMP => Deoxyadenosine. dAMP + H2O <=> Deoxyadenosine + Orthophosphate (R02088, EC 3.1.3.5, 3.1.3.89). Catalysed by 5'-nucleotidase: 109534147, Nt5b; 5'-deoxynucleotidase: 109536317; 5'-nucleotidase: 109546314.
- Deoxyadenosine => dAMP. ATP + Deoxyadenosine <=> ADP + dAMP (R02089, EC 2.7.1.145). Catalysed by deoxynucleoside kinase: 109542197, 109546462.
- Deoxyadenosine => Deoxyinosine. Deoxyadenosine + H2O <=> Deoxyinosine + Ammonia (R02556, EC 3.5.4.4). Catalysed by adenosine deaminase CECR1: 109542121, 109543329.
- Deoxyadenosine <=> Adenine. Deoxyadenosine + Orthophosphate <=> Adenine + 2-Deoxy-D-ribose 1-phosphate (R02557, EC 2.4.2.1). Catalysed by purine-nucleoside phosphorylase: 109540090, 109543366.

This pathway is Nucleotide metabolism - Dendroctonus ponderosae (mountain pine beetle).
KEGG pathway dpa01232
Class: Pathway map

[Modules complete in this genome]
- Adenine ribonucleotide biosynthesis, IMP => ADP,ATP (M00049)
- Guanine ribonucleotide biosynthesis, IMP => GDP,GTP (M00050)
- Pyrimidine ribonucleotide biosynthesis, UMP => UDP/UTP,CDP/CTP (M00052)
- Deoxyribonucleotide biosynthesis, ADP/GDP/CDP/UDP => dATP/dGTP/dCTP/dUTP (M00053)
- Pyrimidine deoxyribonucleotide biosynthesis, UDP => dTTP (M00938)
- Guanine ribonucleotide degradation, GMP => Urate (M00959)
- Adenine ribonucleotide degradation, AMP => Urate (M00958)
